One subsystem of 35790.36 (emmamglass/PATHGENN), a genome-scale metabolic model of Rickettsia japonica: 11 reactions and 9 genes.
The model file names no subsystems; reactions are grouped by the subsystem or pathway that their identifiers have in BiGG, VMH, KEGG or MetaCyc, so a group may be only a fragment of its pathway.
Identifiers like rja:RJP_0484 are KEGG genes, often of other species, which seem to stand in for this genome's matching genes.

reaction | equation | compartment | EC | gene rule | PMID
Succinate-Semialdehyde Dehydrogenase (Nad(P)+) | 4-Oxobutanoate + H2O + NADP <-> NADPH + Succinate + 2 H+ | cytosol | 1.2.1.16, 1.2.1.79 | rja:RJP_0484 | -
Succinate-semialdehyde dehydrogenase | H2O + NAD + 4-Oxobutanoate <-> NADH + Succinate + 2 H+ | cytosol | 1.2.1.16, 1.2.1.24 | rja:RJP_0484 | -
2-Oxosuccinamate amidohydrolase | 2-Oxosuccinamate + H2O <-> NH3 + Oxaloacetate | cytosol | 3.5.1.-, 3.5.1.3 | hgn:E6W36_08880 | -
2-oxoglutarate-glutamate aminotransferase | 2-Oxoglutarate + L-Aspartate <-> L-Glutamate + Oxaloacetate | cytosol | 2.6.1.1 | rja:RJP_0091 | -
GOGAT | NADP + 2 L-Glutamate <-> NADPH + 2-Oxoglutarate + L-Glutamine + H+ | cytosol | 1.4.1.13 | cex:CSE_04160 or pef:A7E78_07215 | -
Glutamate Dehydrogenase 2 | H2O + NADP + L-Glutamate <-> NADPH + NH3 + 2-Oxoglutarate + H+ | cytosol | 1.4.1.3, 1.4.1.4 | cex:CSE_04160 or pef:A7E78_07215 | -
L-Glutamate:NAD+ oxidoreductase (deaminating) | H2O + NAD + L-Glutamate <-> NADH + NH3 + 2-Oxoglutarate + H+ | cytosol | 1.4.1.2, 1.4.1.3, 1.4.1.4 | rja:RJP_0867 | -
2-Oxoglutaramate amidohydrolase | 2-Oxoglutaramate + H2O <-> NH3 + 2-Oxoglutarate | cytosol | 3.5.1.-, 3.5.1.111, 3.5.1.3 | hgn:E6W36_08880 | -
GLUN | H2O + L-Glutamine -> NH3 + L-Glutamate | cytosol | 3.5.1.2, 3.5.1.38, 6.3.5.4 | haxi:HAALTHF_04080n | -
Glutamate-Ammonia Ligase | ATP + NH3 + L-Glutamate -> ADP + Phosphate + L-Glutamine + H+ | cytosol | 6.3.1.2 | rja:RJP_0513 | -
L-Aspartate ammonia-lyase | L-Aspartate <-> NH3 + Fumarate | cytosol | 3.5.1.38, 4.3.1.1 | nev:NTE_00759 | -

Subsystem: Alanine, aspartate and glutamate metabolism